# De Novo Triacylglycerol Biosynthesis TG(10:0/i-18:0/13:0) (PW160609)

Organism: Bos taurus
Category: Metabolic
Propagated by homology from PW033136

## Summary
A triglyceride (TG, triacylglycerol, TAG, or triacylglyceride) is an ester derived from glycerol and three fatty acids. Triglycerides are the main constituents of body fat in humans and other animals, as well as vegetable fat. They are also present in the blood to enable the bidirectional transference of adipose fat and blood glucose from the liver, and are a major component of human skin oils. (Wikipedia) De novo biosynthesis of triglycerides is also known as the phosphatidic acid pathway, and it is mainly associated with the liver and adipose tissue. All membrane-localized enzymes are coloured dark green in the image. First, dihydroxyacetone phosphate (or glycerone phosphate) from glycolysis is used by the cytosolic enzyme glycerol-3-phosphate dehydrogenase [NAD(+)] to synthesize sn-glycerol 3-phosphate. Second, the mitochondrial outer membrane enzyme glycerol-3-phosphate acyltransferase esterifies an acyl-group to the sn-1 position of sn-glycerol 3-phosphate to form 1-acyl-sn-glycerol 3-phosphate (lysophosphatidic acid or LPA). The next three steps are localized to the endoplasmic reticulum membrane. The enzyme 1-acyl-sn-glycerol-3-phosphate acyltransferase converts LPA into phosphatidic acid (1,2-diacyl-sn-glycerol 3-phosphate) by esterifying an acyl-group to the sn-2 position of the glycerol backbone. Next, magnesium-dependent phosphatidate phosphatase catalyzes the conversion of phosphatidic acid into diacylglycerol. Last, the enzyme diacylglycerol O-acyltransferase synthesizes triacylglycerol from diacylglycerol and a fatty acyl-CoA.

## Reactions among these elements
1. Dihydroxyacetone phosphate + NADH => Glycerol 3-phosphate + NAD; enzyme: Glycerol-3-phosphate dehydrogenase [NAD(+)], cytoplasmic (GPD1)
2. Decanoyl-CoA + Glycerol 3-phosphate => Coenzyme A + LysoPA(10:0/0:0); enzyme: Glycerol-3-phosphate acyltransferase (GNPAT), glycerol-3-phosphate acyltransferase
3. LysoPA(10:0/0:0) + Isooctadecanoyl-CoA => Coenzyme A + PA(10:0/i-18:0); enzyme: 1-Acyl-sn-glycerol-3-phosphate acyltransferase (AGPAT1)
4. PA(10:0/i-18:0) + Water => DG(10:0/i-18:0/0:0) + Phosphate; enzyme: Phosphatidate phosphatase
5. DG(10:0/i-18:0/0:0) + Tridecanoyl-CoA => TG(10:0/i-18:0/13:0) + Coenzyme A; enzyme: Diacylglycerol O-acyltransferase

## Proteins
Glycerol-3-phosphate dehydrogenase [NAD(+)], cytoplasmic (GPD1, Q5EA88)

## Metabolites
Coenzyme A; Decanoyl-CoA; DG(10:0/i-18:0/0:0); Dihydroxyacetone phosphate; Glycerol 3-phosphate; Hydrogen Ion; Isooctadecanoyl-CoA; LysoPA(10:0/0:0); NAD; NADH; PA(10:0/i-18:0); Phosphate; TG(10:0/i-18:0/13:0); Tridecanoyl-CoA; Water